Pseudomonas aeruginosa UCBPP-PA14 Glycans (ccomee/python-file): Lipopolysaccharide biosynthesis
Organism: Pseudomonas aeruginosa UCBPP-PA14
27 reactions and 22 genes.

- UTP + Glucose-1-phosphate -> PPi + UDP-glucose in the cytosol. UTP-glucose-1-phosphate uridylyltransferase (irreversible) (EC 2.7.7.9), encoded by galU [PA14_38350]. Rhea 19889, 19890; KEGG R00289; MetaNetX MNXR69105. *PY 04/24/14 Added for LPS antigen B-band synthesis (virulence factor). Taken from SEED master list. Gene is also known as galU.
- 3 UDP-glucose + Pseudomonas aeruginosa LPS core precursor 3 + KDO2-lipidA -> 3 UDP + Pseudomonas aeruginosa LPS core precursor 4 + KDO2-lipidA in the cytosol. alpha 1,3-glucosyltransferase, encoded by waaG [PA14_66230]. *PY 04/23/14 Added for LPS antigen B-band synthesis (virulence factor). Taken from SEED master list, which was converted from iMO1056.
- 2 dTDP-rhamnose + Pseudomonas aeruginosa LPS core precursor 4 + KDO2-lipidA + 2 H+ -> 2 dTDP + Pseudomonas aeruginosa LPS core precursor 5 + KDO2-lipidA in the cytosol. L-rhamnotransferase, no gene assigned. *PY 04/23/14 Added for LPS antigen B-band synthesis (virulence factor). Taken from SEED master list, which was converted from iMO1056.
- UDP-glucose + Pseudomonas aeruginosa LPS core precursor 5 + KDO2-lipidA -> UDP + Pseudomonas aeruginosa LPS core precursor 6 + KDO2-lipidA in the cytosol. b-D-glucosyltransferase, encoded by waaG [PA14_66230]. *PY 04/23/14 Added for LPS antigen B-band synthesis (virulence factor). Taken from SEED master list, which was converted from iMO1056.
- 3 ATP + Pseudomonas aeruginosa LPS core precursor 6 + KDO2-lipidA -> 3 ADP + 3 H+ + Pseudomonas aeruginosa LPS core precursor 7 + KDO2-lipidA in the cytosol. Pseudomonas aeruginosa LPS lumped 2,4,and 6 heptokinases, encoded by waaP [PA14_66220] and waaX [PA14_66210]. *PY 04/23/14 Added for LPS antigen B-band synthesis (virulence factor). Taken from SEED master list, which was converted from iMO1056.
- L-Alanine + Carbamoylphosphate + Pseudomonas aeruginosa LPS core precursor 7 + KDO2-lipidA -> H2O + Phosphate + Pseudomonas aeruginosa LPS core + KDO2-lipidA in the cytosol. Pseudomonas aeruginosa LPS lumped L-ala and CONH2 addition reaction, no gene assigned. *PY 04/23/14 Added for LPS antigen B-band synthesis (virulence factor). Taken from SEED master list, which was converted from iMO1056.
- UDP-N-acetylglucosamine + (R)-3-Hydroxydecanoyl-[acyl-carrier protein] -> ACP + UDP-3-O-(3OH-C10:0)-N-acetylglucosamine in the cytosol. acyl-[acyl-carrier-protein]-UDP-N-acetylglucosamine O-acyltransferase, encoded by lpxA [PA14_17210].
- H2O + UDP-3-O-(3OH-C10:0)-N-acetylglucosamine -> Acetate + UDP-3-O-(3OH-C10:0)-D-glucosamine in the cytosol. UDP-3-0-acyl N-acetylglucosamine deacetylase, encoded by lpxC [PA14_57260].
- D-3-Hydroxydodecanoyl-[acp] + UDP-3-O-(3OH-C10:0)-D-glucosamine -> H+ + ACP + UDP-2-NH-(3OH-C12:0),3-O-(3OH-C10:0)glucosamine in the cytosol. Pseudomonas UDP-3-O-(acyl)glucosamine acyltransferase, encoded by lpxD [PA14_17180].
- H2O + UDP-2-NH-(3OH-C12:0),3-O-(3OH-C10:0)glucosamine -> 2 H+ + UMP + Pseudomonas aeruginosa Lipid X in the cytosol. UDP-diacyl-GlcN pyrophosphatase, encoded by PA14_41400. *JAB 02/21/14 - added to enable lipid-A synthesis
- Pseudomonas aeruginosa Lipid X + UDP-2-NH-(3OH-C12:0),3-O-(3OH-C10:0)glucosamine -> UDP + Pseudomonas Lipid A Disaccharide in the cytosol. pseudomonas Lipid A disaccaride synthase (EC 2.4.1.182), encoded by lpxB [PA14_17220].
- ATP + Pseudomonas Lipid A Disaccharide -> ADP + H+ + Pseudomonas aeruginosa Lipid A precursor in the cytosol. Pseudomonas Tetraacyldisaccharide 4'kinase, encoded by lpxK [PA14_25510].
- 2 Dodecanoyl-ACP + Pseudomonas aeruginosa Lipid A precursor -> 2 ACP + Pseudomonas aeruginosa Lipid A in the cytosol. Pseudomonas lipid A reaction 2, encoded by htrB [PA14_22050].
- CMP-KDO + Pseudomonas aeruginosa Lipid A -> CMP + H+ + Pseudomonas aeruginosa KDO-lipidA in the cytosol. 3-deoxy-D-manno-octulosonic acid transferase, encoded by waaA [PA14_65960].
- CMP-KDO + Pseudomonas aeruginosa KDO-lipidA -> CMP + H+ + Pseudomonas aeruginosa KDO2-lipidA in the cytosol. 3-deoxy-D-manno-octulosonic acid transferase, encoded by waaA [PA14_65960].
- ADP-L-glycero-D-manno-heptose + Pseudomonas aeruginosa KDO2-lipidA -> ADP + Pseudomonas aeruginosa LPS core precursor 1 + KDO2-lipidA in the cytosol. heptosyltransferase I, encoded by waaC [PA14_66240]. *PY 04/23/14 Added for LPS antigen B-band synthesis (virulence factor). Was not translated into SEED from iMO1056 probably because there were syntax problems regarding adphep-D,D and adphep-D,L in the original iMO1056 model. The comma in the metabolite name messed things up.
- ADP-L-glycero-D-manno-heptose + Pseudomonas aeruginosa LPS core precursor 1 + KDO2-lipidA -> ADP + Pseudomonas aeruginosa LPS core precursor 2 + KDO2-lipidA in the cytosol. heptosyltransferase II, encoded by waaF [PA14_66250]. *PY 04/23/14 Added for LPS antigen B-band synthesis (virulence factor). Was not translated into SEED from iMO1056 probably because there were syntax problems regarding adphep-D,D and adphep-D,L in the original iMO1056 model. The comma in the metabolite name messed things up.
- UDP-galactose + Pseudomonas aeruginosa LPS core precursor 2 + KDO2-lipidA -> UDP + Pseudomonas aeruginosa LPS core precursor 3 + KDO2-lipidA in the cytosol. alpha 1,3-glucosyltransferase, encoded by waaG [PA14_66230]. *PY 04/23/14 Added for LPS antigen B-band synthesis (virulence factor). Taken from SEED master list, which was converted from iMO1056.
- Sedoheptulose7-phosphate -> D-Glycero-D-manno-heptose7-phosphate in the cytosol. sedoheptulose 7-phosphate isomerase (EC 5.-.-.-), encoded by PA14_57500. KEGG R05645.
- ATP + D-Glycero-D-manno-heptose7-phosphate -> ADP + D-Glycero-D-manno-heptose1-7-bisphosphate in the cytosol. D-glycero-D-manno-heptose 7-phosphate kinase (EC 2.7.-.-, 2.7.1.-), encoded by rfaE [PA14_66060]. KEGG R05646.
- H2O + D-Glycero-D-manno-heptose1-7-bisphosphate -> Phosphate + H+ + D-Glycero-D-manno-heptose1-phosphate in the cytosol. D-glycero-D-manno-heptose 1,7-bisphosphate phosphatase (EC 3.1.-.-), encoded by PA14_00070. KEGG R05647.
- ATP + D-Glycero-D-manno-heptose1-phosphate -> PPi + ADP-D-glycero-D-manno-heptose in the cytosol. D-glycero-D-manno-hepose 1-phosphate adenyltransferase (EC 2.7.-.-, 2.7.7.-), encoded by rfaE [PA14_66060]. KEGG R05644.
- ADP-D-glycero-D-manno-heptose -> ADP-L-glycero-D-manno-heptose in the cytosol. ADP-D-glycero-D-manno-heptose epimerase (EC 5.1.3.20), encoded by rfaD [PA14_20890]. KEGG R05176.
- D-Ribulose5-phosphate -> D-Arabinose5-phosphate in the cytosol. Arabinose-5-phosphate isomerase (EC 5.3.1.13), encoded by yrbH [PA14_57890]. KEGG R01530; MetaNetX MNXR300.
- H2O + Phosphoenolpyruvate + D-Arabinose5-phosphate -> Phosphate + H+ + 3-Deoxy-D-manno-octulosonate8-phosphate in the cytosol. 3-deoxy -D-manno-octulosonic -acid 8-phosphate synthase (EC 2.5.1.55, 4.1.2.16), encoded by kdsA [PA14_17310]. KEGG R03254; MetaNetX MNXR3176. *JAB 01/31/14 - switched reaction directionality syntax, function still matches SEED/MetaCyc
- H2O + 3-Deoxy-D-manno-octulosonate8-phosphate -> Phosphate + H+ + KDO in the cytosol. 3-deoxy-manno-octulosonate-8-phosphatase (EC 3.1.3.45), encoded by PA14_57900. KEGG R03350; MetaNetX MNXR3175.
- CTP + KDO -> PPi + CMP-KDO + H+ in the cytosol. 3-deoxy-manno-octulosonate cytidylyltransferase (EC 2.7.7.38), encoded by kdsB [PA14_25530]. KEGG R03351; MetaNetX MNXR69298.